Chlorocyclohexane and chlorobenzene degradation in Wohlfahrtiimonas chitiniclastica
Subsystem of 400946.13 (emmamglass/ProbioticsAndWomensHealth), a genome-scale metabolic model of Wohlfahrtiimonas chitiniclastica. It holds 9 reactions and 2 genes.
The model file names no subsystems; reactions are grouped by the subsystem or pathway that their identifiers have in BiGG, VMH, KEGG or MetaCyc, so a group may be only a fragment of its pathway.
Identifiers like xba:C7S18_18470 are KEGG genes, often of other species, which seem to stand in for this genome's matching genes.

1. 4-carboxymethylenebut-2-en-4-olide lactonohydrolase, EC 3.1.1.45
   trans-4-Carboxymethylenebut-2-en-4-olide + H2O <=> Maleylacetate + H+  (cytosol)
   Genes: xba:C7S18_18470

2. 4-Carboxymethylenebut-2-en-4-olide lactonohydrolase, EC 3.1.1.45
   4-Carboxymethylenebut-2-en-4-olide + H2O <=> H+ + Maleylacetate  (cytosol)
   Genes: xba:C7S18_18470

3. 4-carboxymethylenebut-2-en-4-olide lactonohydrolase, EC 3.1.1.45
   2,5-Dichloro-carboxymethylenebut-2-en-4-olide + H2O => 2,5-Dichloro-4-oxohex-2-enedioate + H+  (cytosol)
   Genes: xba:C7S18_18470

4. 2,3,5-trichlorodienelactone lactonohydrolase, EC 3.1.1.45
   2,3,5-Trichlorodienelactone + H2O => 2,3,5-Trichloromaleylacetate + H+  (cytosol)
   Genes: xba:C7S18_18470

5. Protoanemonin lactonohydrolase, EC 3.1.1.45
   Protoanemonin + H2O <=> cis-Acetylacrylate + H+  (cytosol)
   Genes: xba:C7S18_18470

6. 1,3,4,6-Tetrachloro-1,4-cyclohexadiene chlorohydrolase, EC 3.8.1.5
   1,3,4,6-Tetrachloro-1,4-cyclohexadiene + H2O <=> H+ + Cl- + 2,4,5-Trichloro-2,5-cyclohexadiene-1-ol  (cytosol)
   Genes: dia:Dtpsy_1592

7. LINB2-RXN, EC 3.8.1.5
   2,4,5-Trichloro-2,5-cyclohexadiene-1-ol + H2O <=> 2,5-Dichloro-2,5-cyclohexadiene-1,4-diol + H+ + Cl-  (cytosol)
   Genes: dia:Dtpsy_1592

8. beta-hexachlorocyclohexane halidohydrolase, EC 3.8.1.5
   beta-BHC + H2O <=> beta-2,3,4,5,6-Pentachlorocyclohexanol + H+ + Cl-  (cytosol)
   Genes: dia:Dtpsy_1592

9. beta-2,3,4,5,6-Pentachlorocyclohexanol halidohydrolase, EC 3.8.1.5
   H2O + beta-2,3,4,5,6-Pentachlorocyclohexanol <=> beta-2,3,5,6-Tetrachloro-1,4-cyclohexanediol + H+ + Cl-  (cytosol)
   Genes: dia:Dtpsy_1592